CoA synthesis in Rothia dentocariosa ATCC 17931
Subsystem of AGORA 1.03 Rothia dentocariosa ATCC 17931, a genome-scale metabolic model of Rothia dentocariosa ATCC 17931. It holds 12 reactions and 11 genes.

1. acyl-carrier protein synthase, EC 2.7.8.7
   apoprotein + CoA -> acyl carrier protein + H+ + adenosine 3,5-bismonophosphate(4-)  (cytosol)
   Genes: g.3274.peg.1152

2. ATP:Pantothenate 4-Phosphotransferase
   ATP + pantetheine <-> ADP + H+ + Pantetheine 4-phosphate  (cytosol)
   Genes: g.3274.peg.1101

3. Phosphopantetheine Adenylyltransferase (Ec 2.7.7.3)
   ATP + H+ + Pantetheine 4-phosphate -> Dephospho-CoA + Diphosphate  (cytosol)
   Genes: 762948.3.peg.1252 or 762948.3.peg.1612

4. Dephospho Coenzyme A Kinase, EC 2.7.1.24
   ATP + Dephospho-CoA -> ADP + CoA + H+  (cytosol)
   Genes: 762948.3.peg.1540

5. 2 dehydropantoate formaldehyde lyase 3 methyl 2 oxobutanoate forming
   2-Dehydropantoate <-> 3-methyl-2-oxobutanoate + formaldehyde  (cytosol)
   Genes: g.3274.peg.135

6. 3-methyl-2-oxobutanoate hydroxymethyltransferase, EC 2.1.2.11
   3-methyl-2-oxobutanoate + H2O + 5,10-Methylenetetrahydrofolate -> 2-Dehydropantoate + 5,6,7,8-Tetrahydrofolate  (cytosol)
   Genes: 762948.3.peg.1679

7. 2 dehydropantoate 2 reductase
   2-Dehydropantoate + H+ + NADPH <-> NADP+ + (R)-Pantoate  (cytosol)

8. pantothenate synthase, EC 6.3.2.1
   beta-alanine + ATP + (R)-Pantoate -> AMP + H+ + (R)-Pantothenate + Diphosphate  (cytosol)
   Genes: 762948.3.peg.314

9. Pantothenate Kinase, EC 2.7.1.33
   ATP + (R)-Pantothenate -> D-4-Phosphopantothenate + ADP + H+  (cytosol)
   Genes: 762948.3.peg.924

10. Phosphopantothenate-Cysteine Ligase, EC 6.3.2, 6.3.2.5
   D-4-Phosphopantothenate + ATP + L-cysteine -> N-((R)-4-Phosphopantothenoyl)-L-cysteine + AMP + H+ + Diphosphate  (cytosol)
   Genes: 762948.3.peg.1400

11. Phosphopantothenoylcysteine Decarboxylase, EC 4.1.1.36
   N-((R)-4-Phosphopantothenoyl)-L-cysteine + H+ -> CO2 + Pantetheine 4-phosphate  (cytosol)
   Genes: 762948.3.peg.1400

12. (R)-4-Phosphopantothenate:L-Cysteine Ligase Ec:6.3.2.5
   D-4-Phosphopantothenate + CTP + L-cysteine -> N-((R)-4-Phosphopantothenoyl)-L-cysteine + CMP + H+ + Diphosphate  (cytosol)
   Genes: g.3274.peg.1565

Genes: g.3274.peg.135, g.3274.peg.1152, 762948.3.peg.1540, 762948.3.peg.1679, 762948.3.peg.314, 762948.3.peg.924, 762948.3.peg.1400, 762948.3.peg.1252, 762948.3.peg.1612, g.3274.peg.1101, g.3274.peg.1565